Purine metabolism in an organism or community that the file does not name
Subsystem of bh_ungapfilled_model (danielriosgarza/FastNNGapfiller), a genome-scale metabolic model of an organism or community that the file does not name. It holds 10 reactions and 9 genes.
The model file names no subsystems; reactions are grouped by the subsystem or pathway that their identifiers have in BiGG, VMH, KEGG or MetaCyc, so a group may be only a fragment of its pathway.

1. Guanosine 5'-monophosphate phosphohydrolase, EC 3.1.3.5
   H2O + GMP → Phosphate + Guanosine  (cytosol)
   Genes: EEG50318

2. 2'-Deoxyguanosine 5'-monophosphate phosphohydrolase, EC 3.1.3.5
   H2O + dGMP → Phosphate + Deoxyguanosine  (cytosol)
   Genes: EEG50318

3. Adenosine 5'-monophosphate phosphohydrolase, EC 3.1.3.5
   H2O + AMP → Phosphate + Adenosine  (cytosol)
   Genes: EEG50318

4. IMP:L-aspartate ligase (GDP-forming), EC 6.3.4.4
   GTP + L-Aspartate + IMP → Phosphate + GDP + 2 H+ + Adenylosuccinate  (cytosol)
   Genes: EEG48437 or EEG50537 or EEG49938 or EEG48844 or EEG50620 or EEG48736

5. Inosine 5'-monophosphate phosphohydrolase, EC 3.1.3.5, 3.1.3.99
   H2O + IMP → Phosphate + Inosine  (cytosol)
   Genes: EEG50318

6. Urea amidohydrolase, EC 3.5.1.5
   H2O + 2 H+ + Urea → CO2 + 2 NH3  (cytosol)
   Genes: EEG47446

7. Xanthosine 5'-phosphate phosphohydrolase, EC 3.1.3.5
   H2O + XMP → Phosphate + Xanthosine  (cytosol)
   Genes: EEG50318

8. 2'-Deoxyadenosine 5'-monophosphate phosphohydrolase, EC 3.1.3.5
   H2O + dAMP → Phosphate + Deoxyadenosine  (cytosol)
   Genes: EEG50318

9. Guanine aminohydrolase, EC 3.5.4.3
   H2O + H+ + Guanine → NH3 + XAN  (cytosol)
   Genes: EEG47695

10. rxn04457
   5-Hydroxy-2-oxo-4-ureido-2,5-dihydro-1H-imidazole-5-carboxylate → CO2 + (R)-Allantoin  (cytosol)